Cardiolipin Biosynthesis CL(16:0/16:0/i-16:0/i-24:0) (SMP0223533)

Organism: Homo sapiens
Category: Metabolite Pathway / Metabolic

Summary
Cardiolipin (CL) is an important component of the inner mitochondrial membrane where it constitutes about 20% of the total lipid composition. It is essential for the optimal function of numerous enzymes that are involved in mitochondrial energy metabolism (Wikipedia). Cardiolipin biosynthesis occurs mainly in the mitochondria, but there also exists an alternative synthesis route for CDP-diacylglycerol that takes place in the endoplasmic reticulum. This second route may supplement this pathway. All membrane-localized enzymes are coloured dark green in the image. First, dihydroxyacetone phosphate (or glycerone phosphate) from glycolysis is used by the cytosolic enzyme glycerol-3-phosphate dehydrogenase [NAD(+)] to synthesize sn-glycerol 3-phosphate. Second, the mitochondrial outer membrane enzyme glycerol-3-phosphate acyltransferase esterifies an acyl-group to the sn-1 position of sn-glycerol 3-phosphate to form 1-acyl-sn-glycerol 3-phosphate (lysophosphatidic acid or LPA). Third, the enzyme 1-acyl-sn-glycerol-3-phosphate acyltransferase converts LPA into phosphatidic acid (PA or 1,2-diacyl-sn-glycerol 3-phosphate) by esterifying an acyl-group to the sn-2 position of the glycerol backbone. PA is then transferred to the inner mitochondrial membrane to continue cardiolipin synthesis. Fourth, magnesium-dependent phosphatidate cytidylyltransferase catalyzes the conversion of PA into CDP-diacylglycerol. Fifth, CDP-diacylglycerol--glycerol-3-phosphate 3-phosphatidyltransferase synthesizes phosphatidylglycerophosphate (PGP). Sixth, phosphatidylglycerophosphatase and protein-tyrosine phosphatase dephosphorylates PGP to form phosphatidylglycerol (PG). Last, cardiolipin synthase catalyzes the synthesis of cardiolipin by transferring a phosphatidyl group from a second CDP-diacylglycerol to PG. It requires a divalent metal cation cofactor.

Reactions among these elements
1. Dihydroxyacetone phosphate + NADH => Glycerol 3-phosphate + NAD; catalyst: Glycerol-3-phosphate dehydrogenase [NAD(+)], cytoplasmic (GPD1)

Proteins
Glycerol-3-phosphate dehydrogenase [NAD(+)], cytoplasmic (GPD1, P21695); 1-Acyl-sn-glycerol-3-phosphate acyltransferase epsilon (AGPAT5, Q9NUQ2); Phosphatidate cytidylyltransferase 2 (CDS2, O95674); CDP-diacylglycerol--glycerol-3-phosphate 3-phosphatidyltransferase, mitochondrial (PGS1, Q32NB8); Phosphatidylglycerophosphatase and protein-tyrosine phosphatase 1 (PTPMT1, Q8WUK0); Cardiolipin synthase (CRLS1, Q9UJA2); Glycerol-3-phosphate acyltransferase

Genes in the diagram
GPAM

Metabolites
CDP-DG(14:0/14:0); CDP-DG(16:0/14:0); Coenzyme A; Cytidine monophosphate; Cytidine triphosphate; Dihydroxyacetone phosphate; Glycerol 3-phosphate; Hydrogen Ion; LysoPA(16:0/0:0); NAD; NADH; Oleoyl-CoA; PA(16:0/14:0); PG(16:0/16:0); PGP(16:0/14:0); Phosphate; Pyrophosphate; Tetradecanoyl-CoA ; Water

References
PMID 16678169, PMID 21173190, PMID 22409430, PMID 16460752, PMID 24549054, PMID 7772607, PMID 14702039, PMID 17974005